Glycolysis/gluconeogenesis in Bacteroides sp. 1_1_6
Subsystem of AGORA 1.03 Bacteroides sp. 1_1_6, a genome-scale metabolic model of Bacteroides sp. 1_1_6. It holds 25 reactions and 37 genes.

reaction | equation | compartment | EC | gene rule | PMID
ACS: Acetyl Coenzyme A Synthetase | acetate + ATP + Coenzyme A -> Acetyl-CoA + AMP + Diphosphate | cytosol | 6.2.1.1 | 469586.3.peg.4487 | -
PDHbr: pyruvate dehydrogenase (dihydrolipoamide) reversible | S-Acetyldihydrolipoamide + Coenzyme A <-> Acetyl-CoA + dihydrolipoamide | cytosol | 2.3.1.12, 2.3.1.168 | 469586.3.peg.808 | -
PDHc: pyruvate dehydrogenase (dihydrolipoamide dehydrogenase) | dihydrolipoamide + Nicotinamide adenine dinucleotide -> proton + lipoamide + Nicotinamide adenine dinucleotide - reduced | cytosol | - | 469586.3.peg.1651 or 469586.3.peg.1910 or 469586.3.peg.4719 or 469586.3.peg.806 | -
PDHa: pyruvate dehydrogenase (lipoamide) | proton + lipoamide + pyruvate -> S-Acetyldihydrolipoamide + carbon dioxide | cytosol | 1.2.4.1 | - | -
ALCD2x: alcohol dehydrogenase (ethanol) | ethanol + Nicotinamide adenine dinucleotide <-> acetaldehyde + proton + Nicotinamide adenine dinucleotide - reduced | cytosol | 1.1.1.1, 1.1.1.71 | 469586.3.peg.1983 or 469586.3.peg.3408 | -
ENO: Enolase | D-Glycerate 2-phosphate <-> Water + Phosphoenolpyruvate | cytosol | 4.2.1.11 | 469586.3.peg.2584 | -
PYK: Pyruvate Kinase | ADP + proton + Phosphoenolpyruvate -> ATP + pyruvate | cytosol | 2.7.1.40 | 469586.3.peg.1454 | -
PPDK: Pyruvate,phosphate dikinase. | ATP + hydrogenphosphate + pyruvate -> AMP + proton + Phosphoenolpyruvate + Diphosphate | cytosol | 2.7.9.1 | 469586.3.peg.892 | -
GALM1r: aldose 1-epimerase (glucose), reversible | beta D-glucose <-> D-glucose | cytosol | - | 469586.3.peg.1017 or 469586.3.peg.1143 or 469586.3.peg.1446 or 469586.3.peg.3319 or 469586.3.peg.3322 | -
HEX1: Hexokinase (D-Glucose:ATP) | ATP + D-glucose -> ADP + D-Glucose 6-phosphate + proton | cytosol | 2.7.1.1, 2.7.1.2 | 469586.3.peg.3762 or 469586.3.peg.4588 | -
G6PI: alpha-D-Glucose 6-phosphate ketol-isomerase | D-Glucose 6-phosphate <-> beta-D-glucose 6-phosphate | cytosol | 5.1.3.15, 5.3.1.9 | 469586.3.peg.2889 | -
G6PI3: beta-D-Glucose 6-phosphate ketol-isomerase | beta-D-glucose 6-phosphate <-> D-Fructose 6-phosphate | cytosol | 5.3.1.9 | 469586.3.peg.2889 | -
PFK: Phosphofructokinase | ATP + D-Fructose 6-phosphate -> ADP + D-Fructose 1,6-bisphosphate + proton | cytosol | 2.7.1.11 | 469586.3.peg.1499 or 469586.3.peg.1736 or 469586.3.peg.3298 | -
FBA: Fructose-Bisphosphate Aldolase | D-Fructose 1,6-bisphosphate <-> Dihydroxyacetone phosphate + Glyceraldehyde 3-phosphate | cytosol | 4.1.2.13 | 469586.3.peg.1504 or 469586.3.peg.4113 or 469586.3.peg.4148 | -
TPI: Triose-Phosphate Isomerase | Dihydroxyacetone phosphate <-> Glyceraldehyde 3-phosphate | cytosol | 5.3.1.1 | 469586.3.peg.2495 or 469586.3.peg.2496 | -
GAPD: Glyceraldehyde-3-Phosphate Dehydrogenase | Glyceraldehyde 3-phosphate + Nicotinamide adenine dinucleotide + hydrogenphosphate <-> 3-Phospho-D-glyceroyl phosphate + proton + Nicotinamide adenine dinucleotide - reduced | cytosol | 1.2.1.12, 1.2.1.59 | 469586.3.peg.2140 | -
PGK: Phosphoglycerate Kinase | 3-Phospho-D-glycerate + ATP <-> 3-Phospho-D-glyceroyl phosphate + ADP | cytosol | 2.7.2.3 | 469586.3.peg.4127 | -
FBP: Fructose-Bisphosphatase | D-Fructose 1,6-bisphosphate + Water -> D-Fructose 6-phosphate + hydrogenphosphate | cytosol | 3.1.3.11 | 469586.3.peg.180 | -
PFK(ppi): Pyrophosphate--fructose 6-phosphate 1-phosphotransferase, beta subunit (EC 2.7.1.90) | D-Fructose 6-phosphate + Diphosphate -> D-Fructose 1,6-bisphosphate + proton + hydrogenphosphate | cytosol | - | 469586.3.peg.804 | -
PGI: Glucose-6-Phosphate Isomerase | D-Glucose 6-phosphate <-> D-Fructose 6-phosphate | cytosol | 5.3.1.9 | 469586.3.peg.2889 | -
PGMT2: phosphoglucomutase | beta D-Glucose 1-phosphate <-> beta-D-glucose 6-phosphate | cytosol | - | 469586.3.peg.2892 | -
PGMT: Phosphoglucomutase | D-Glucose 1-phosphate <-> D-Glucose 6-phosphate | cytosol | 5.4.2.2, 5.4.2.5, 5.4.2.8 | 469586.3.peg.4725 | -
HEXb: ATPD-glucose 6-phosphotransferase | ATP + beta D-glucose -> ADP + beta-D-glucose 6-phosphate + proton | cytosol | - | 469586.3.peg.3762 or 469586.3.peg.4588 or 469586.3.peg.4640 | -
PFK_2: Phosphofructokinase | ATP + D-Tagatose 6-phosphate -> ADP + proton + D-Tagatose 1,6-biphosphate | cytosol | 2.7.1.11, 2.7.1.144, 2.7.1.56 | 469586.3.peg.1499 or 469586.3.peg.1736 or 469586.3.peg.3298 | -
PGM: Phosphoglycerate Mutase | D-Glycerate 2-phosphate <-> 3-Phospho-D-glycerate | cytosol | 5.4.2.1, 5.4.2.11, 5.4.2.12 | 469586.3.peg.1206 or 469586.3.peg.1503 or 469586.3.peg.4114 | -